One subsystem of Path2Models BMID000000141589, a genome-scale metabolic model of Bartonella clarridgeiae (strain CIP 104772 / 73): 18 reactions and 21 genes.
The model assigns no subsystems; reactions are grouped by the KEGG pathway of their KEGG reaction, so a group may be only a fragment of its pathway. Arrows are two-way because the pipeline did not curate directions.

1. D-fructose-1,6-bisphosphate D-glyceraldehyde-3-phosphate-lyase (glycerone-phosphate-forming), EC 4.1.2.13
   D-fructofuranose 1,6-bisphosphate(4-) ⇌ D-glyceraldehyde 3-phosphate + glycerone phosphate  (intracellular)
   Genes: BARCL_1239 or MetaCyc_GC2L_1291_MONOMER

2. Sedoheptulose-7-phosphate:D-glyceraldehyde-3-phosphate glycolaldehyde transferase, EC 2.2.1.1
   sedoheptulose 7-phosphate(2-) + D-glyceraldehyde 3-phosphate ⇌ D-xylulose 5-phosphate(2-) + D-ribose 5-phosphate  (intracellular)
   Genes: BARCL_1243 or MetaCyc_GC2L_1295_MONOMER

3. ATP:D-ribose-5-phosphate diphosphotransferase, EC 2.7.6.1
   H(+) + AMP + 5-phosphoribosyl diphosphate ⇌ ATP + D-ribose 5-phosphate  (intracellular)
   Genes: BARCL_0322 or MetaCyc_GC2L_333_MONOMER

4. ATP:D-ribose 5-phosphotransferase, EC 2.7.1.15
   H(+) + ADP + D-ribose 5-phosphate ⇌ ATP + beta-D-ribose  (intracellular)
   Genes: BARCL_1018

5. D-ribose-5-phosphate aldose-ketose-isomerase, EC 5.3.1.20, 5.3.1.6
   D-ribulose 5-phosphate(2-) ⇌ D-ribose 5-phosphate  (intracellular)
   Genes: BARCL_0861 or MetaCyc_GC2L_899_MONOMER

6. D-Ribose 1,5-phosphomutase, EC 5.4.2.2, 5.4.2.7
   alpha-D-ribose 1-phosphate(2-) ⇌ D-ribose 5-phosphate  (intracellular)
   Genes: BARCL_1146

7. D-Ribulose-5-phosphate 3-epimerase, EC 5.1.3.1
   D-xylulose 5-phosphate(2-) ⇌ D-ribulose 5-phosphate(2-)  (intracellular)
   Genes: BARCL_0697 or MetaCyc_GC2L_717_MONOMER

8. 6-phospho-D-gluconate:NADP+ 2-oxidoreductase (decarboxylating), EC 1.1.1.-, 1.1.1.44
   CO(2) + D-ribulose 5-phosphate(2-) + NADPH ⇌ 6-phosphonatooxy-D-gluconate + NADP(+)  (intracellular)

9. 6-Phospho-D-glucono-1,5-lactone lactonohydrolase, EC 3.1.1.31
   H2O + 6-O-phosphono-D-glucono-1,5-lactone ⇌ H(+) + 6-phosphonatooxy-D-gluconate  (intracellular)
   Genes: BARCL_0237 or MetaCyc_GC2L_245_MONOMER

10. D-glucose-6-phosphate:NADP+ 1-oxidoreductase, EC 1.1.1.49
   H(+) + 6-O-phosphono-D-glucono-1,5-lactone + NADPH ⇌ NADP(+) + beta-D-glucose 6-phosphate(2-)  (intracellular)
   Genes: MetaCyc_GC2L_244_MONOMER

11. alpha-D-Glucose 6-phosphate ketol-isomerase, EC 5.1.3.15, 5.3.1.9
   alpha-D-glucose 6-phosphate(2-) ⇌ beta-D-glucose 6-phosphate(2-)  (intracellular)
   Genes: BARCL_0249

12. D-Fructose 6-phosphate:D-glyceraldehyde-3-phosphate glycolaldehyde transferase, EC 2.2.1.1
   D-xylulose 5-phosphate(2-) + D-erythrose 4-phosphate(2-) ⇌ D-glyceraldehyde 3-phosphate + beta-D-fructofuranose 6-phosphate(2-)  (intracellular)
   Genes: BARCL_1243 or MetaCyc_GC2L_1295_MONOMER

13. sedoheptulose-7-phosphate:D-glyceraldehyde-3-phosphate glyceronetransferase, EC 2.2.1.2
   D-erythrose 4-phosphate(2-) + beta-D-fructofuranose 6-phosphate(2-) ⇌ sedoheptulose 7-phosphate(2-) + D-glyceraldehyde 3-phosphate  (intracellular)
   Genes: BARCL_1277 or MetaCyc_GC2L_1329_MONOMER

14. D-Fructose-1,6-bisphosphate 1-phosphohydrolase, EC 3.1.3.11
   H2O + D-fructofuranose 1,6-bisphosphate(4-) ⇌ beta-D-fructofuranose 6-phosphate(2-) + phosphate  (intracellular)
   Genes: BARCL_0667 or MetaCyc_GC2L_687_MONOMER

15. alpha-D-Glucose 6-phosphate ketol-isomerase, EC 5.3.1.9
   beta-D-fructofuranose 6-phosphate(2-) ⇌ alpha-D-glucose 6-phosphate(2-)  (intracellular)
   Genes: BARCL_0249 or MetaCyc_GC2L_258_MONOMER

16. ATP:D-fructose-6-phosphate 1-phosphotransferase, EC 2.7.1.11
   H(+) + D-fructofuranose 1,6-bisphosphate(4-) + ADP ⇌ ATP + beta-D-fructofuranose 6-phosphate(2-)  (intracellular)
   Genes: BARCL_0667

17. ADP:D-fructose-6-phosphate 1-phosphotransferase, EC 2.7.1.146
   H(+) + AMP + D-fructofuranose 1,6-bisphosphate(4-) ⇌ ADP + beta-D-fructofuranose 6-phosphate(2-)  (intracellular)
   Genes: BARCL_0667

18. R02750, EC 2.7.1.15
   H(+) + 2-deoxy-D-ribofuranose 5-phosphate(2-) + ADP ⇌ ATP + Deoxyribose  (intracellular)
   Genes: BARCL_1018

Subsystem: Pentose phosphate pathway